Pathway: O-Antigen repeat unit biosynthesis - Brucella suis bv. 2 PT09172
KEGG pathway bsuv00542
Organism: Brucella suis bv. 2 PT09172 (Prokaryotes > Bacteria > Alphaproteobacteria > Brucella)
Projected from a reference pathway through KEGG orthologs, so not all of it need apply to this organism.
Class: Metabolism > Glycan biosynthesis and metabolism

O-antigen is a repetitive glycan polymer synthesized as the most variable part in the lipopolysaccharide (LPS) biosynthesis (map00541). Structural diversity of O-antigen repeat units results from genetic diversity as summarized here for completely sequenced Escherichia coli genomes, many of which are for pathogenic strains.

Genes:
* BSPT2_II0386: Undecaprenyl-phosphate N-acetylglucosaminyl 1-phosphate transferase [K02851; EC 2.7.8.33, 2.7.8.35]
